Metabolic pathways - Shewanella spartinae (part 7 of 8)
KEGG pathway sspa01100
Organism: Shewanella spartinae (Prokaryotes > Bacteria > other Gammaproteobacteria > Shewanella)
The steps and any description are KEGG's general ones. This genome's genes are matched to them by orthology.

[Further reactions]
3-Methyl-2-oxobutanoic acid <=> L-Valine. L-Valine + Pyruvate <=> 3-Methyl-2-oxobutanoic acid + L-Alanine (R01215, EC 2.6.1.66). Catalysed by alanine-synthesizing transaminase: K0I31_09885.
3-Methyl-2-oxobutanoic acid <=> L-Valine. L-Valine + H2O + NAD+ <=> 3-Methyl-2-oxobutanoic acid + Ammonia + NADH + H+ (R01434, EC 1.4.1.9). Catalysed by leucine dehydrogenase: K0I31_08075.
3-Methyl-2-oxobutanoic acid <=> [Dihydrolipoyllysine-residue (2-methylpropanoyl)transferase] S-(2-methylpropanoyl)dihydrolipoyllysine. 3-Methyl-2-oxobutanoic acid + Enzyme N6-(lipoyl)lysine <=> [Dihydrolipoyllysine-residue (2-methylpropanoyl)transferase] S-(2-methylpropanoyl)dihydrolipoyllysine + CO2 (R01701, EC 1.2.4.4). Catalysed by 2-oxoisovalerate dehydrogenase E1 component subunit alpha: K0I31_09940; 2-oxoisovalerate dehydrogenase E1 component subunit beta: K0I31_09945; 2-oxoisovalerate dehydrogenase E1 component: K0I31_04575.
2-Oxobutanoate <=> Propanoyl-CoA. 2-Oxobutanoate + CoA <=> Propanoyl-CoA + Formate (R06987, EC 2.3.1.54). Catalysed by formate C-acetyltransferase: pflB.
2-Oxobutanoate <=> 2-(alpha-Hydroxypropyl)thiamine diphosphate. 2-Oxobutanoate + Thiamin diphosphate <=> 2-(alpha-Hydroxypropyl)thiamine diphosphate + CO2 (R10996, EC 1.2.4.4). Catalysed by 2-oxoisovalerate dehydrogenase E1 component subunit alpha: K0I31_09940; 2-oxoisovalerate dehydrogenase E1 component subunit beta: K0I31_09945; 2-oxoisovalerate dehydrogenase E1 component: K0I31_04575.
2-(alpha-Hydroxypropyl)thiamine diphosphate <=> Enzyme N6-(S-propyldihydrolipoyl)lysine. 2-(alpha-Hydroxypropyl)thiamine diphosphate + Enzyme N6-(lipoyl)lysine <=> Enzyme N6-(S-propyldihydrolipoyl)lysine + Thiamin diphosphate (R10997, EC 1.2.4.4). Catalysed by 2-oxoisovalerate dehydrogenase E1 component subunit alpha: K0I31_09940; 2-oxoisovalerate dehydrogenase E1 component subunit beta: K0I31_09945; 2-oxoisovalerate dehydrogenase E1 component: K0I31_04575.
(S)-3-Methyl-2-oxopentanoic acid <=> L-Isoleucine. L-Isoleucine + NAD+ + H2O <=> (S)-3-Methyl-2-oxopentanoic acid + Ammonia + NADH + H+ (R02196, EC 1.4.1.9). Catalysed by leucine dehydrogenase: K0I31_08075.
(S)-3-Methyl-2-oxopentanoic acid <=> [Dihydrolipoyllysine-residue (2-methylpropanoyl)transferase] S-(2-methylbutanoyl)dihydrolipoyllysine. (S)-3-Methyl-2-oxopentanoic acid + Enzyme N6-(lipoyl)lysine <=> [Dihydrolipoyllysine-residue (2-methylpropanoyl)transferase] S-(2-methylbutanoyl)dihydrolipoyllysine + CO2 (R04225, EC 1.2.4.4). Catalysed by 2-oxoisovalerate dehydrogenase E1 component subunit alpha: K0I31_09940; 2-oxoisovalerate dehydrogenase E1 component subunit beta: K0I31_09945; 2-oxoisovalerate dehydrogenase E1 component: K0I31_04575.
(S)-2-Methylbutanoyl-CoA <=> [Dihydrolipoyllysine-residue (2-methylpropanoyl)transferase] S-(2-methylbutanoyl)dihydrolipoyllysine. (S)-2-Methylbutanoyl-CoA + Enzyme N6-(dihydrolipoyl)lysine <=> CoA + [Dihydrolipoyllysine-residue (2-methylpropanoyl)transferase] S-(2-methylbutanoyl)dihydrolipoyllysine (R03174, EC 2.3.1.168). Catalysed by 2-oxoisovalerate dehydrogenase E2 component (dihydrolipoyl transacylase): K0I31_09950.
D-Fructose <=> D-Fructose 6-phosphate. ATP + D-Fructose <=> ADP + D-Fructose 6-phosphate (R00760, EC 2.7.1.4). Catalysed by fructokinase: mak (K0I31_07335).
D-Fructose 1-phosphate <=> Glycerone phosphate. D-Fructose 1-phosphate <=> Glycerone phosphate + D-Glyceraldehyde (R02568, EC 4.1.2.13). Catalysed by fructose-bisphosphate aldolase, class II: fba.
alpha-D-Glucose <=> beta-D-Glucose (R01602, EC 5.1.3.3). Catalysed by aldose 1-epimerase: K0I31_16920.
alpha-D-Glucose <=> Dextrin. Dextrin + H2O <=> D-Glucose + Dextrin (R01791, EC 3.2.1.3). Catalysed by glucoamylase: K0I31_09670.
alpha-D-Glucose 6-phosphate <=> alpha-D-Glucose. Protein N(pi)-phospho-L-histidine + D-Glucose <=> Protein histidine + alpha-D-Glucose 6-phosphate (R02738, EC 2.7.1.199). Catalysed by sugar PTS system EIIA component: crr (K0I31_09625); glucose PTS system EIICB or EIICBA component: K0I31_13735.
CTP <=> CMP. CTP + H2O <=> CMP + Diphosphate (R00515, EC 3.6.1.9, 3.6.1.-). Catalysed by nucleoside triphosphate diphosphatase: mazG; nucleoside triphosphate pyrophosphatase: K0I31_02070.
CMP <=> Cytosine. CMP + H2O <=> Cytosine + D-Ribose 5-phosphate (R00510, EC 3.2.2.10). Catalysed by pyrimidine/purine-5'-nucleotide nucleosidase: ppnN.
CMP <=> Cytidine. CMP + H2O <=> Cytidine + Orthophosphate (R00511, EC 3.1.3.5, 3.1.3.-). Catalysed by 5'-nucleotidase: K0I31_06445; 5'-nucleotidase: K0I31_07820; 5'/3'-nucleotidase: surE; pyrimidine 5'-nucleotidase: yjjG (K0I31_01850); 5'-nucleotidase / UDP-sugar diphosphatase: ushA.
Cytidine <=> Uridine. Cytidine + H2O <=> Uridine + Ammonia (R01878, EC 3.5.4.5). Catalysed by cytidine deaminase: cdd (K0I31_08350).
Uridine <=> Uracil. Uridine + H2O <=> Uracil + D-Ribose (R01080, EC 3.2.2.3, 3.2.2.8). Catalysed by pyrimidine-specific ribonucleoside hydrolase: rihA (K0I31_03545).
Uracil <=> Pseudouridine 5'-phosphate. Uracil + D-Ribose 5-phosphate <=> Pseudouridine 5'-phosphate + H2O (R01055, EC 4.2.1.70). Catalysed by pseudouridylate synthase: K0I31_14150.
Cytidine <=> Cytosine. Cytidine + H2O <=> Cytosine + D-Ribose (R02137, EC 3.2.2.8). Catalysed by pyrimidine-specific ribonucleoside hydrolase: rihA.
CMP <=> Cytidine. ATP + Cytidine <=> ADP + CMP (R00513, EC 2.7.1.48). Catalysed by uridine kinase: udk (K0I31_08175).
CMP <=> Cytidine. UTP + Cytidine <=> UDP + CMP (R00516). Catalysed by uridine kinase: udk.
CMP <=> Cytidine. GTP + Cytidine <=> GDP + CMP (R00517, EC 2.7.1.48). Catalysed by uridine kinase: udk.
CMP <=> Cytidine. dATP + Cytidine <=> dADP + CMP (R01548). Catalysed by uridine kinase: udk.
CMP <=> Cytidine. dGTP + Cytidine <=> dGDP + CMP (R02091). Catalysed by uridine kinase: udk.
CMP <=> Cytidine. dCTP + Cytidine <=> dCDP + CMP (R02371). Catalysed by uridine kinase: udk.
CMP <=> Cytidine. dUTP + Cytidine <=> dUDP + CMP (R02372). Catalysed by uridine kinase: udk.
CDP <=> CMP. ATP + CMP <=> ADP + CDP (R00512, EC 2.7.4.25). Catalysed by CMP/dCMP kinase: cmk (K0I31_10085).
dCTP <=> dUTP. dCTP + H2O <=> dUTP + Ammonia (R02325, EC 3.5.4.13). Catalysed by dCTP deaminase: dcd (K0I31_08180).
dUDP <=> dUMP. ATP + dUMP <=> ADP + dUDP (R02098, EC 2.7.4.9). Catalysed by dTMP kinase: tmk.
dUMP <=> dCMP. dCMP + H2O <=> dUMP + Ammonia (R01663, EC 3.5.4.12). Catalysed by dCMP deaminase: K0I31_15915.
dUTP <=> UTP. UTP + Formate <=> dUTP + CO2 + H2O (R11635, EC 1.1.98.6). Catalysed by ribonucleoside-triphosphate reductase (formate): nrdD.
CTP <=> dCTP. CTP + Formate <=> dCTP + CO2 + H2O (R11636, EC 1.1.98.6). Catalysed by ribonucleoside-triphosphate reductase (formate): nrdD.
Glutaconyl-1-CoA <=> Crotonoyl-CoA. Glutaconyl-1-CoA <=> Crotonoyl-CoA + CO2 (R03028, EC 1.3.8.6, 7.2.4.5). Catalysed by carboxybiotin decarboxylase: K0I31_06210.
L-Serine <=> Dehydroalanine. L-Serine <=> Dehydroalanine + H2O (R00590, EC 4.3.1.17). Catalysed by L-serine dehydratase: K0I31_03770, K0I31_08430.
L-Serine <=> 5,10-Methylenetetrahydromethanopterin. L-Serine + 5,6,7,8-Tetrahydromethanopterin <=> 5,10-Methylenetetrahydromethanopterin + Glycine + H2O (R09099, EC 2.1.2.1). Catalysed by glycine hydroxymethyltransferase: K0I31_05995.
N-Acetyl-D-glucosamine <=> N-Acetyl-alpha-D-glucosamine 1-phosphate. N-Acetyl-D-glucosamine + ATP <=> N-Acetyl-alpha-D-glucosamine 1-phosphate + ADP (R08968, EC 2.7.1.162, 2.7.1.-). Catalysed by N-acetylmuramate 1-kinase: K0I31_04485.
Chitobiose <=> N-Acetyl-D-glucosamine. Chitobiose + H2O <=> 2 N-Acetyl-D-glucosamine (R00022, EC 3.2.1.52). Catalysed by beta-N-acetylhexosaminidase: nagZ (K0I31_08435); hexosaminidase: K0I31_05625.
Uroporphyrinogen I <=> Coproporphyrinogen I. Uroporphyrinogen I <=> Coproporphyrinogen I + 4 CO2 (R04972, EC 4.1.1.37). Catalysed by uroporphyrinogen decarboxylase: hemE.
Heme <=> Heme O. Heme + H2O + trans,trans-Farnesyl diphosphate <=> Heme O + Diphosphate (R07411, EC 2.5.1.141). Catalysed by heme o synthase: cyoE (K0I31_00585), cyoE (K0I31_01890).
Heme O <=> Heme A. Heme O + H2O + 2 Acceptor <=> Heme A + 2 Reduced acceptor (R07412, EC 1.17.99.9). Catalysed by heme a synthase: K0I31_00590.
Hydroxyproline <=> L-1-Pyrroline-3-hydroxy-5-carboxylate. Hydroxyproline + NAD+ <=> L-1-Pyrroline-3-hydroxy-5-carboxylate + NADH + H+ (R03291, EC 1.5.1.2). Catalysed by pyrroline-5-carboxylate reductase: proC.
Hydroxyproline <=> L-1-Pyrroline-3-hydroxy-5-carboxylate. Hydroxyproline + NADP+ <=> L-1-Pyrroline-3-hydroxy-5-carboxylate + NADPH + H+ (R03293, EC 1.5.1.2). Catalysed by pyrroline-5-carboxylate reductase: proC.
L-Proline <=> D-Proline (R01255, EC 5.1.1.4). Catalysed by proline racemase: K0I31_12335.
alpha-D-Ribose 1-phosphate <=> D-Ribose 5-phosphate (R01057, EC 5.4.2.2, 5.4.2.7). Catalysed by phosphoglucomutase: pgm; phosphopentomutase: K0I31_14650.
UMP <=> UTP. UTP + H2O <=> UMP + Diphosphate (R00662, EC 3.6.1.9, 3.6.1.-). Catalysed by nucleoside triphosphate diphosphatase: mazG; nucleoside triphosphate pyrophosphatase: K0I31_02070; UTP pyrophosphatase: K0I31_12795.
UMP <=> Uridine. UMP + H2O <=> Uridine + Orthophosphate (R00963, EC 3.1.3.5, 3.1.3.-). Catalysed by 5'-nucleotidase: K0I31_06445; 5'-nucleotidase: K0I31_07820; 5'/3'-nucleotidase: surE; pyrimidine 5'-nucleotidase: yjjG; 5'-nucleotidase / UDP-sugar diphosphatase: ushA.
UMP <=> Uracil. UMP + Diphosphate <=> Uracil + 5-Phospho-alpha-D-ribose 1-diphosphate (R00966, EC 2.4.2.9). Catalysed by uracil phosphoribosyltransferase: upp (K0I31_07835).
UMP <=> Uridine. UTP + Uridine <=> UDP + UMP (R00967). Catalysed by uridine kinase: udk.
UMP <=> Uridine. GTP + Uridine <=> GDP + UMP (R00968, EC 2.7.1.48). Catalysed by uridine kinase: udk.
UMP <=> Uridine. ITP + Uridine <=> IDP + UMP (R00970). Catalysed by uridine kinase: udk.
UMP <=> Uridine. dGTP + Uridine <=> dGDP + UMP (R01880). Catalysed by uridine kinase: udk.
UMP <=> Uridine. dTTP + Uridine <=> dTDP + UMP (R02097). Catalysed by uridine kinase: udk.
UMP <=> Uridine. dCTP + Uridine <=> dCDP + UMP (R02327). Catalysed by uridine kinase: udk.
UMP <=> Uridine. dUTP + Uridine <=> dUDP + UMP (R02332). Catalysed by uridine kinase: udk.
UMP <=> Uracil. UMP + H2O <=> Uracil + D-Ribose 5-phosphate (R12955, EC 3.2.2.10). Catalysed by pyrimidine/purine-5'-nucleotide nucleosidase: ppnN.
Riboflavin <=> FMN. FMN + H2O <=> Riboflavin + Orthophosphate (R00548, EC 3.1.3.102). Catalysed by FMN hydrolase / 5-amino-6-(5-phospho-D-ribitylamino)uracil phosphatase: K0I31_01665.
Thiamin diphosphate <=> Thiamin monophosphate. Thiamin diphosphate + H2O <=> Thiamin monophosphate + Orthophosphate (R00615, EC 3.6.1.-). Catalysed by ribosome biogenesis GTPase / thiamine phosphate phosphatase: rsgA.
Thiamin diphosphate <=> Thiamin triphosphate. Thiamin diphosphate + ADP <=> Thiamin triphosphate + AMP (R11319, EC 2.7.4.3). Catalysed by adenylate kinase: adk.
Inositol 1-phosphate <=> myo-Inositol. Inositol 1-phosphate + H2O <=> myo-Inositol + Orthophosphate (R01185, EC 3.1.3.25). Catalysed by myo-inositol-1(or 4)-monophosphatase: suhB.
2-Polyprenyl-6-methoxyphenol <=> 2-Polyprenyl-6-methoxy-1,4-benzoquinone. 2-Polyprenyl-6-methoxyphenol + Oxygen <=> 2-Polyprenyl-6-methoxy-1,4-benzoquinone + H2O (R08773, EC 1.14.13.-). Catalysed by 2-octaprenyl-6-methoxyphenol hydroxylase: ubiH.
2-Polyprenyl-6-methoxy-1,4-benzoquinone <=> 2-Polyprenyl-3-methyl-6-methoxy-1,4-benzoquinone. 2-Polyprenyl-6-methoxy-1,4-benzoquinone + S-Adenosyl-L-methionine <=> 2-Polyprenyl-3-methyl-6-methoxy-1,4-benzoquinone + S-Adenosyl-L-homocysteine (R08774). Catalysed by demethylmenaquinone methyltransferase / 2-methoxy-6-polyprenyl-1,4-benzoquinol methylase: ubiE.
2-Polyprenyl-3-methyl-6-methoxy-1,4-benzoquinone <=> 2-Polyprenyl-3-methyl-5-hydroxy-6-methoxy-1,4-benzoquinone. 2-Polyprenyl-3-methyl-6-methoxy-1,4-benzoquinone + Reduced acceptor + Oxygen <=> 2-Polyprenyl-3-methyl-5-hydroxy-6-methoxy-1,4-benzoquinone + Acceptor + H2O (R08775, EC 1.14.13.-). Catalysed by 3-demethoxyubiquinol 3-hydroxylase: K0I31_15230.
Links Ubiquinol and Ubiquinone. 2 Ubiquinol + Oxygen + 4 H+ <=> 2 Ubiquinone + 2 H2O + 4 H+ (R11325, EC 7.1.1.7). Catalysed by cytochrome bd ubiquinol oxidase subunit I: K0I31_06535; cytochrome bd ubiquinol oxidase subunit II: cydB (K0I31_06540).
Links Ubiquinol and Ubiquinone. 2 Ubiquinol + Oxygen + 8 H+ <=> 2 Ubiquinone + 2 H2O + 8 H+ (R11335, EC 7.1.1.3). Catalysed by cytochrome o ubiquinol oxidase subunit II: cyoA (K0I31_01870); cytochrome o ubiquinol oxidase subunit I: cyoB (K0I31_01875).
meso-2,6-Diaminoheptanedioate <=> UDP-N-acetylmuramoyl-L-alanyl-gamma-D-glutamyl-meso-2,6-diaminopimelate. ATP + UDP-N-acetylmuramoyl-L-alanyl-D-glutamate + meso-2,6-Diaminoheptanedioate <=> ADP + Orthophosphate + UDP-N-acetylmuramoyl-L-alanyl-gamma-D-glutamyl-meso-2,6-diaminopimelate (R02788, EC 6.3.2.13). Catalysed by UDP-N-acetylmuramoyl-L-alanyl-D-glutamate--2,6-diaminopimelate ligase: murE (K0I31_17925).
UDP-N-acetylmuramoyl-L-alanyl-gamma-D-glutamyl-meso-2,6-diaminopimelate <=> UDP-N-acetylmuramoyl-L-alanyl-D-glutamyl-6-carboxy-L-lysyl-D-alanyl-D-alanine. ATP + UDP-N-acetylmuramoyl-L-alanyl-gamma-D-glutamyl-meso-2,6-diaminopimelate + D-Alanyl-D-alanine <=> ADP + Orthophosphate + UDP-N-acetylmuramoyl-L-alanyl-D-glutamyl-6-carboxy-L-lysyl-D-alanyl-D-alanine (R04617, EC 6.3.2.10). Catalysed by UDP-N-acetylmuramoyl-tripeptide--D-alanyl-D-alanine ligase: murF (K0I31_17920).
UDP-N-acetylmuramoyl-L-alanyl-D-glutamyl-6-carboxy-L-lysyl-D-alanyl-D-alanine <=> Undecaprenyl-diphospho-N-acetylmuramoyl-L-alanyl-D-glutamyl-meso-2,6-diaminopimeloyl-D-alanyl-D-alanine. UDP-N-acetylmuramoyl-L-alanyl-D-glutamyl-6-carboxy-L-lysyl-D-alanyl-D-alanine + di-trans,poly-cis-Undecaprenyl phosphate <=> UMP + Undecaprenyl-diphospho-N-acetylmuramoyl-L-alanyl-D-glutamyl-meso-2,6-diaminopimeloyl-D-alanyl-D-alanine (R05630, EC 2.7.8.13). Catalysed by phospho-N-acetylmuramoyl-pentapeptide-transferase: mraY (K0I31_17915).
Undecaprenyl-diphospho-N-acetylmuramoyl-L-alanyl-D-glutamyl-meso-2,6-diaminopimeloyl-D-alanyl-D-alanine <=> Undecaprenyl-diphospho-N-acetylmuramoyl-(N-acetylglucosamine)-L-alanyl-D-glutamyl-meso-2,6-diaminopimeloyl-D-alanyl-D-alanine. Undecaprenyl-diphospho-N-acetylmuramoyl-L-alanyl-D-glutamyl-meso-2,6-diaminopimeloyl-D-alanyl-D-alanine + UDP-N-acetyl-alpha-D-glucosamine <=> Undecaprenyl-diphospho-N-acetylmuramoyl-(N-acetylglucosamine)-L-alanyl-D-glutamyl-meso-2,6-diaminopimeloyl-D-alanyl-D-alanine + UDP (R05032, EC 2.4.1.227). Catalysed by UDP-N-acetylglucosamine--N-acetylmuramyl-(pentapeptide) pyrophosphoryl-undecaprenol N-acetylglucosamine transferase: murG (K0I31_17900).
UDP-glucose <=> D-Glucose 1-phosphate. UDP-glucose + H2O <=> UMP + D-Glucose 1-phosphate (R00287, EC 3.6.1.9). Catalysed by nucleoside triphosphate diphosphatase: mazG.
Sucrose <=> D-Glucose + D-Fructose. Sucrose + H2O <=> D-Fructose + D-Glucose (R00801, EC 3.2.1.20). Catalysed by alpha-glucosidase: K0I31_09690, K0I31_09765, K0I31_11990.
O-Succinyl-L-homoserine <=> 2-Oxobutanoate. O-Succinyl-L-homoserine + H2O <=> 2-Oxobutanoate + Succinate + Ammonia (R00999, EC 2.5.1.48). Catalysed by cystathionine gamma-synthase: metB.
O-Succinyl-L-homoserine <=> L-Homocysteine. O-Succinyl-L-homoserine + Hydrogen sulfide <=> L-Homocysteine + Succinate (R01288, EC 2.5.1.48). Catalysed by cystathionine gamma-synthase: metB.
L-Formylkynurenine <=> Formylanthranilate. L-Formylkynurenine + H2O <=> Formylanthranilate + L-Alanine (R03936, EC 3.7.1.3). Catalysed by kynureninase: K0I31_18425.
Anthranilate <=> L-Kynurenine. L-Kynurenine + H2O <=> Anthranilate + L-Alanine (R00987, EC 3.7.1.3). Catalysed by kynureninase: K0I31_18425.
3-Hydroxyanthranilate <=> Cinnavalininate. 2 3-Hydroxyanthranilate + 4 Oxygen <=> Cinnavalininate + 2 Superoxide + 2 Hydrogen peroxide + 2 H+ (R02670, EC 1.11.1.21, 1.11.1.6). Catalysed by catalase: katB; catalase-peroxidase: katG.
Nicotinate D-ribonucleotide <=> Deamino-NAD+. Deamino-NAD+ + H2O <=> AMP + Nicotinate D-ribonucleotide (R03004, EC 3.6.1.9). Catalysed by nucleoside triphosphate diphosphatase: mazG.
Nicotinate D-ribonucleotide <=> Nicotinate D-ribonucleoside. Nicotinate D-ribonucleotide + H2O <=> Nicotinate D-ribonucleoside + Orthophosphate (R03346, EC 3.1.3.5). Catalysed by 5'-nucleotidase: K0I31_06445; 5'-nucleotidase: K0I31_07820; 5'/3'-nucleotidase: surE; 5'-nucleotidase / UDP-sugar diphosphatase: ushA.
Nicotinate D-ribonucleoside <=> Nicotinate. Nicotinate D-ribonucleoside + Orthophosphate <=> Nicotinate + alpha-D-Ribose 1-phosphate + H+ (R02295, EC 2.4.2.1). Catalysed by purine-nucleoside phosphorylase: deoD.
NAD+ <=> NADP+. ATP + NAD+ <=> ADP + NADP+ (R00104, EC 2.7.1.23). Catalysed by NAD+ kinase: nadK (K0I31_14435).
NAD+ <=> Nicotinamide. NAD+ + Histone N6-acetyl-L-lysine + H2O <=> Nicotinamide + Histone-L-lysine + O-Acetyl-ADP-ribose + H+ (R10633, EC 2.3.1.286). Catalysed by NAD-dependent protein deacetylase/lipoamidase: cobB (K0I31_08615).
NAD+ <=> Nicotinamide. NAD+ + Protein N6-acetyl-L-lysine + H2O <=> Nicotinamide + Protein lysine + O-Acetyl-ADP-ribose + H+ (R10634, EC 2.3.1.286). Catalysed by NAD-dependent protein deacetylase/lipoamidase: cobB.
NAD+ <=> NADP+. NADPH + NAD+ + H+ <=> NADP+ + NADH + H+ (R13176, EC 7.1.1.1). Catalysed by proton-translocating NAD(P)+ transhydrogenase subunit alpha: K0I31_03375, K0I31_03380; proton-translocating NAD(P)+ transhydrogenase subunit beta: K0I31_03370.
dGDP <=> dGTP. dGTP + Pyruvate <=> dGDP + Phosphoenolpyruvate (R01858, EC 2.7.1.40). Catalysed by pyruvate kinase: pyk.
dGDP <=> dGMP. ATP + dGMP <=> ADP + dGDP (R02090, EC 2.7.4.8). Catalysed by guanylate kinase: gmk.
dCDP <=> dCMP. ATP + dCMP <=> ADP + dCDP (R01665, EC 2.7.4.25). Catalysed by CMP/dCMP kinase: cmk.
4-Methyl-2-oxopentanoate <=> L-Leucine. L-Leucine + H2O + NAD+ <=> 4-Methyl-2-oxopentanoate + Ammonia + NADH + H+ (R01088, EC 1.4.1.9). Catalysed by leucine dehydrogenase: K0I31_08075.
Links Enzyme N6-(lipoyl)lysine + 4-Methyl-2-oxopentanoate and [Dihydrolipoyllysine-residue (2-methylpropanoyl)transferase] S-(3-methylbutanoyl)dihydrolipoyllysine. 4-Methyl-2-oxopentanoate + Enzyme N6-(lipoyl)lysine <=> [Dihydrolipoyllysine-residue (2-methylpropanoyl)transferase] S-(3-methylbutanoyl)dihydrolipoyllysine + CO2 (R01702, EC 1.2.4.4). Catalysed by 2-oxoisovalerate dehydrogenase E1 component subunit alpha: K0I31_09940; 2-oxoisovalerate dehydrogenase E1 component subunit beta: K0I31_09945; 2-oxoisovalerate dehydrogenase E1 component: K0I31_04575.
L-Alanine <=> Pyruvate. L-Alanine + NAD+ + H2O <=> Pyruvate + Ammonia + NADH + H+ (R00396, EC 1.4.1.1). Catalysed by alanine dehydrogenase: ald (K0I31_10580).
L-Alanine <=> D-Alanine (R00401, EC 5.1.1.1). Catalysed by alanine racemase: alr (K0I31_16945).
Formate <=> CO2. Formate + NAD+ <=> H+ + CO2 + NADH (R00519, EC 1.17.1.9). Catalysed by formate dehydrogenase major subunit: K0I31_00290, K0I31_00310, fdhF (K0I31_04120); formate dehydrogenase iron-sulfur subunit: fdh3B (K0I31_00295), fdh3B (K0I31_00315); formate dehydrogenase subunit gamma: K0I31_00300, K0I31_00320, K0I31_01260.
Indole <=> L-Tryptophan. L-Serine + Indole <=> L-Tryptophan + H2O (R00674, EC 4.2.1.20). Catalysed by tryptophan synthase alpha chain: trpA; tryptophan synthase beta chain: trpB.
Pyridoxal phosphate <=> Pyridoxamine phosphate. Pyridoxamine phosphate + H2O + Oxygen <=> Pyridoxal phosphate + Ammonia + Hydrogen peroxide (R00277, EC 1.4.3.5). Catalysed by pyridoxamine 5'-phosphate oxidase: pdxH.
O-Phospho-L-serine <=> L-Cysteine. O-Phospho-L-serine + Hydrogen sulfide <=> L-Cysteine + Orthophosphate (R07274, EC 2.5.1.47). Catalysed by cysteine synthase: cysK.
Thymine <=> Thymidine. Thymidine + Orthophosphate <=> Thymine + 2-Deoxy-D-ribose 1-phosphate (R01570, EC 2.4.2.4). Catalysed by thymidine phosphorylase: deoA (K0I31_14655).
Thymidine <=> dTMP. ATP + Thymidine <=> ADP + dTMP (R01567, EC 2.7.1.21). Catalysed by thymidine kinase: K0I31_13445.
dTTP <=> dTMP. dTTP + H2O <=> dTMP + Diphosphate (R11323, EC 3.6.1.9, 3.6.1.-). Catalysed by nucleoside triphosphate diphosphatase: mazG; nucleoside triphosphate pyrophosphatase: K0I31_02070.
dTMP <=> Thymine. dTMP + H2O <=> Thymine + 2-Deoxy-D-ribose 1-phosphate (R12956, EC 3.2.2.10). Catalysed by pyrimidine/purine-5'-nucleotide nucleosidase: ppnN.
Thymidine <=> dTMP. dTMP + H2O <=> Thymidine + Orthophosphate (R01569, EC 3.1.3.5, 3.1.3.89, 3.1.3.-). Catalysed by 5'-nucleotidase: K0I31_06445; 5'-nucleotidase: K0I31_07820; 5'/3'-nucleotidase: surE; 5'-deoxynucleotidase: yfbR; pyrimidine 5'-nucleotidase: yjjG; 5'-nucleotidase / UDP-sugar diphosphatase: ushA.
7,8-Diaminononanoate <=> 8-Amino-7-(carboxyamino)nonanoate. 7,8-Diaminononanoate + CO2 <=> 8-Amino-7-(carboxyamino)nonanoate (R12933, EC 6.3.3.3). Catalysed by dethiobiotin synthetase: bioD.
3-Hydroxypimeloyl-CoA <=> 3-Oxopimeloyl-CoA. 3-Hydroxypimeloyl-CoA + NAD+ <=> 3-Oxopimeloyl-CoA + NADH + H+ (R05305, EC 1.1.1.35). Catalysed by 3-hydroxyacyl-CoA dehydrogenase / enoyl-CoA hydratase / 3-hydroxybutyryl-CoA epimerase: fadJ; 3-hydroxyacyl-CoA dehydrogenase / enoyl-CoA hydratase / 3-hydroxybutyryl-CoA epimerase / enoyl-CoA isomerase: fadB; 3-hydroxyacyl-CoA dehydrogenase: K0I31_14905.
3-Oxopimeloyl-CoA <=> Glutaryl-CoA. 3-Oxopimeloyl-CoA + CoA <=> Glutaryl-CoA + Acetyl-CoA (R05586, EC 2.3.1.16). Catalysed by acetyl-CoA acyltransferase: fadA, fadI, K0I31_14875.
Biotin <=> Biotinyl-5'-AMP. ATP + Biotin <=> Diphosphate + Biotinyl-5'-AMP (R01074, EC 6.3.4.15). Catalysed by BirA family transcriptional regulator, biotin operon repressor / biotin---[acetyl-CoA-carboxylase] ligase: birA (K0I31_00735).
Biotinyl-5'-AMP <=> Holo-[carboxylase]. Biotinyl-5'-AMP + Apo-[carboxylase] <=> AMP + Holo-[carboxylase] (R05145, EC 6.3.4.15). Catalysed by BirA family transcriptional regulator, biotin operon repressor / biotin---[acetyl-CoA-carboxylase] ligase: birA.
HCO3- <=> CO2. HCO3- + H+ <=> CO2 + H2O (R10092, EC 4.2.1.1). Catalysed by carbonic anhydrase: can (K0I31_09600).
Starch <=> alpha-D-Glucose. Starch + H2O <=> D-Glucose + Starch (R01790, EC 3.2.1.3). Catalysed by glucoamylase: K0I31_09670.
Maltose <=> D-Glucose. Maltose + H2O <=> 2 D-Glucose (R00028, EC 3.2.1.20). Catalysed by alpha-glucosidase: K0I31_09690, K0I31_09765, K0I31_11990.
Maltose <=> D-Glucose. Amylose + n D-Glucose <=> n Maltose (R05196, EC 2.4.1.25). Catalysed by 4-alpha-glucanotransferase: malQ.
7,8-Dihydrobiopterin <=> Biopterin. 7,8-Dihydrobiopterin + NADP+ <=> Biopterin + NADPH + H+ (R12644, EC 1.5.1.33). Catalysed by pteridine reductase: K0I31_10615.
Tetrahydrobiopterin <=> Biopterin. Tetrahydrobiopterin + 2 NADP+ <=> Biopterin + 2 NADPH + 2 H+ (R01812, EC 1.5.1.33). Catalysed by pteridine reductase: K0I31_10615.
Tetrahydrobiopterin <=> 4a-Hydroxytetrahydrobiopterin. L-Phenylalanine + Tetrahydrobiopterin + Oxygen <=> L-Tyrosine + 4a-Hydroxytetrahydrobiopterin (R07211, EC 1.14.16.1). Catalysed by phenylalanine-4-hydroxylase: phhA.
4a-Hydroxytetrahydrobiopterin <=> Dihydrobiopterin. 4a-Hydroxytetrahydrobiopterin <=> Dihydrobiopterin + H2O (R04734, EC 4.2.1.96). Catalysed by 4a-hydroxytetrahydrobiopterin dehydratase: K0I31_07375.
Tetrahydrobiopterin <=> 7,8-Dihydrobiopterin. Tetrahydrobiopterin + NADP+ <=> 7,8-Dihydrobiopterin + NADPH + H+ (R11765, EC 1.5.1.3, 1.5.1.33). Catalysed by dihydrofolate reductase: folA; pteridine reductase: K0I31_10615.
Reduced FMN <=> Prenylated FMNH2. Dimethylallyl phosphate + Reduced FMN <=> Prenylated FMNH2 + Orthophosphate (R11225, EC 2.5.1.129). Catalysed by flavin prenyltransferase: K0I31_16340.
S-(Hydroxymethyl)glutathione <=> S-Formylglutathione. S-(Hydroxymethyl)glutathione + NAD+ <=> S-Formylglutathione + NADH + H+ (R06983, EC 1.1.1.284). Catalysed by S-(hydroxymethyl)glutathione dehydrogenase / alcohol dehydrogenase: K0I31_08000.
S-Formylglutathione <=> Formate. S-Formylglutathione + H2O <=> Formate + Glutathione (R00527, EC 3.1.2.12). Catalysed by S-formylglutathione hydrolase: fghA (K0I31_08005).
Methylamine <=> N-Methyl-L-glutamate. Methylamine + L-Glutamate <=> Ammonia + N-Methyl-L-glutamate (R01586, EC 2.1.1.21). Catalysed by methylamine---glutamate N-methyltransferase subunit C: K0I31_15570.
Trimethylamine <=> Trimethylamine N-oxide. Trimethylamine + 2 Ferricytochrome c + H2O <=> Trimethylamine N-oxide + 2 Ferrocytochrome c + 2 H+ (R02560, EC 1.7.2.3). Catalysed by trimethylamine-N-oxide reductase (cytochrome c): torA (K0I31_14575).
Molybdoenzyme molybdenum cofactor <=> Guanylyl molybdenum cofactor. Molybdoenzyme molybdenum cofactor + GTP <=> Guanylyl molybdenum cofactor + Diphosphate (R11581, EC 2.7.7.77). Catalysed by molybdenum cofactor guanylyltransferase: mobA (K0I31_19240).
Molybdoenzyme molybdenum cofactor <=> Cytidylyl molybdenum cofactor. Molybdoenzyme molybdenum cofactor + CTP <=> Cytidylyl molybdenum cofactor + Diphosphate (R11582, EC 2.7.7.76). Catalysed by molybdenum cofactor cytidylyltransferase: K0I31_11840.
5-Oxoproline <=> L-Glutamate. ATP + 5-Oxoproline + 2 H2O <=> ADP + Orthophosphate + L-Glutamate (R00251, EC 3.5.2.9). Catalysed by 5-oxoprolinase (ATP-hydrolysing) subunit A: pxpA (K0I31_00030); 5-oxoprolinase (ATP-hydrolysing) subunit B: pxpB (K0I31_00040); 5-oxoprolinase (ATP-hydrolysing) subunit C: K0I31_00035.
Acrylic acid <=> Propanoate (R13556, EC 1.3.-.-). Catalysed by acrylate reductase flavoprotein subunit: K0I31_11905, K0I31_18530; acrylate reductase cytochrome subunit: K0I31_11895, K0I31_18525.
Propanoate <=> Propanoyl-CoA. ATP + Propanoate + CoA <=> AMP + Diphosphate + Propanoyl-CoA (R00925, EC 6.2.1.1, 6.2.1.17). Catalysed by acetyl-CoA synthetase: acs; propionyl-CoA synthetase: K0I31_13390.
Propanoate <=> Propanoyl phosphate. ATP + Propanoate <=> ADP + Propanoyl phosphate (R01353, EC 2.7.2.1). Catalysed by acetate kinase: ackA.
myo-Inositol 4-phosphate <=> myo-Inositol. myo-Inositol 4-phosphate + H2O <=> myo-Inositol + Orthophosphate (R01186, EC 3.1.3.25). Catalysed by myo-inositol-1(or 4)-monophosphatase: suhB.
3,4-Dihydroxymandelaldehyde <=> 3,4-Dihydroxyphenylethyleneglycol. 3,4-Dihydroxyphenylethyleneglycol + NAD+ <=> 3,4-Dihydroxymandelaldehyde + NADH + H+ (R04880, EC 1.1.1.1). Catalysed by S-(hydroxymethyl)glutathione dehydrogenase / alcohol dehydrogenase: K0I31_08000; acetaldehyde dehydrogenase / alcohol dehydrogenase: adhE; alcohol dehydrogenase: yiaY (K0I31_05900).
L-Glutamate 5-semialdehyde <=> L-Glutamate. L-Glutamate 5-semialdehyde + NAD+ + H2O <=> L-Glutamate + NADH + H+ (R00245, EC 1.2.1.88). Catalysed by RHH-type transcriptional regulator, proline utilization regulon repressor / proline dehydrogenase / delta 1-pyrroline-5-carboxylate dehydrogenase: putA.
3'-Phosphoadenylyl sulfate <=> Adenylyl sulfate. 3'-Phosphoadenylyl sulfate + H2O <=> Adenylyl sulfate + Orthophosphate (R00508, EC 3.1.3.7). Catalysed by 3'(2'), 5'-bisphosphate nucleotidase: cysQ (K0I31_00650), cysQ (K0I31_07330).
Lactose <=> alpha-D-Glucose + D-Galactose. Lactose + H2O <=> alpha-D-Glucose + D-Galactose (R01678, EC 3.2.1.23). Catalysed by beta-galactosidase: K0I31_16905.
sn-Glycerol 3-phosphate <=> Glycerone phosphate. sn-Glycerol 3-phosphate + NAD+ <=> Glycerone phosphate + NADH + H+ (R00842, EC 1.1.1.94). Catalysed by glycerol-3-phosphate dehydrogenase (NAD(P)+): gpsA (K0I31_19845).
sn-Glycerol 3-phosphate <=> Glycerone phosphate. sn-Glycerol 3-phosphate + NADP+ <=> Glycerone phosphate + NADPH + H+ (R00844, EC 1.1.1.94). Catalysed by glycerol-3-phosphate dehydrogenase (NAD(P)+): gpsA.
sn-Glycerol 3-phosphate <=> Glycerol. ATP + Glycerol <=> ADP + sn-Glycerol 3-phosphate (R00847, EC 2.7.1.30). Catalysed by glycerol kinase: glpK (K0I31_17965).
sn-Glycerol 3-phosphate <=> Glycerone phosphate. sn-Glycerol 3-phosphate + FAD <=> Glycerone phosphate + FADH2 (R00848, EC 1.1.5.3). Catalysed by glycerol-3-phosphate dehydrogenase: K0I31_04075.
sn-Glycerol 3-phosphate <=> 1-Acyl-sn-glycerol 3-phosphate. Acyl phosphate + sn-Glycerol 3-phosphate <=> 1-Acyl-sn-glycerol 3-phosphate + Orthophosphate (R12241, EC 2.3.1.275). Catalysed by acyl phosphate:glycerol-3-phosphate acyltransferase: plsY (K0I31_05015).
1-Organyl-2-lyso-sn-glycero-3-phosphocholine <=> 1-Radyl-2-acyl-sn-glycero-3-phosphocholine. 1-Radyl-2-acyl-sn-glycero-3-phosphocholine + H2O <=> 1-Organyl-2-lyso-sn-glycero-3-phosphocholine + Carboxylate (R07387, EC 3.1.1.4). Catalysed by phospholipase A1/A2: K0I31_03415.
1,2-Diacyl-sn-glycerol <=> Phosphatidate. ATP + 1,2-Diacyl-sn-glycerol <=> ADP + Phosphatidate (R02240, EC 2.7.1.107). Catalysed by diacylglycerol kinase (ATP): K0I31_08230.
N-Acetyl-D-glucosamine 6-phosphate <=> D-Glucosamine 6-phosphate. N-Acetyl-D-glucosamine 6-phosphate + H2O <=> D-Glucosamine 6-phosphate + Acetate (R02059, EC 3.5.1.25). Catalysed by N-acetylglucosamine-6-phosphate deacetylase: nagA (K0I31_05635).
Taurocholate <=> Cholic acid. Taurocholate + H2O <=> Cholic acid + Taurine (R02797, EC 3.5.1.24). Catalysed by choloylglycine hydrolase: K0I31_16580.
Glycocholate <=> Cholic acid. Glycocholate + H2O <=> Cholic acid + Glycine (R05835, EC 3.5.1.24). Catalysed by choloylglycine hydrolase: K0I31_16580.
Globotriaosylceramide <=> Globoside. H2O + Globoside <=> N-Acetyl-D-galactosamine + Globotriaosylceramide (R05963, EC 3.2.1.52). Catalysed by hexosaminidase: K0I31_05625.
GM3 <=> GM2. GM2 + H2O <=> GM3 + N-Acetyl-D-galactosamine (R06004, EC 3.2.1.52). Catalysed by hexosaminidase: K0I31_05625.
CDP-diacylglycerol <=> Phosphatidylglycerophosphate. CDP-diacylglycerol + sn-Glycerol 3-phosphate <=> CMP + Phosphatidylglycerophosphate (R01801, EC 2.7.8.5). Catalysed by CDP-diacylglycerol---glycerol-3-phosphate 3-phosphatidyltransferase: pgsA (K0I31_09420).
Phosphatidylglycerophosphate <=> Phosphatidylglycerol. Phosphatidylglycerophosphate + H2O <=> Phosphatidylglycerol + Orthophosphate (R02029, EC 3.1.3.27). Catalysed by phosphatidylglycerophosphatase A: K0I31_06035; phosphatidylglycerophosphatase B: K0I31_01525.
